Pathway: Metabolic pathways - Enterobacter sp. 638 (part 9 of 9)
KEGG pathway ent01100
Organism: Enterobacter sp. 638 (Prokaryotes > Bacteria > Enterobacteria > Enterobacter)
Projected from a reference pathway through KEGG orthologs, so not all of it need apply to this organism.

Further reactions
  Glutathionylspermidine <=> Spermidine + Glutathione. Glutathionylspermidine + H2O <=> Glutathione + Spermidine (R01918, EC 3.5.1.78). Catalysed by glutathionylspermidine amidase/synthetase: Ent638_3393.
  O-Acetyl-L-homoserine <=> L-Homocysteine. O-Acetyl-L-homoserine + Thiosulfate + Thioredoxin + H+ <=> L-Homocysteine + Sulfite + Thioredoxin disulfide + Acetate (R02026). Catalysed by cystathionine gamma-synthase: Ent638_4035.
  Mannitol <=> D-Mannitol 1-phosphate. D-Mannitol 1-phosphate + H2O <=> Mannitol + Orthophosphate (R02167, EC 3.1.3.22). Catalysed by mannitol-1-/sugar-/sorbitol-6-phosphatase: Ent638_2837; mannitol-1-/sugar-/sorbitol-6-/2-deoxyglucose-6-phosphatase: Ent638_1717.
  D-Mannitol 1-phosphate <=> D-Fructose 6-phosphate. D-Mannitol 1-phosphate + NAD+ <=> D-Fructose 6-phosphate + NADH + H+ (R00758, EC 1.1.1.17). Catalysed by mannitol-1-phosphate 5-dehydrogenase: Ent638_0135.
  (S)-Lactaldehyde <=> (S)-Lactate. (S)-Lactaldehyde + NAD+ + H2O <=> (S)-Lactate + NADH + H+ (R01446, EC 1.2.1.22). Catalysed by lactaldehyde dehydrogenase / glycolaldehyde dehydrogenase: Ent638_1953.
  (S)-Lactaldehyde <=> Methylglyoxal. (S)-Lactaldehyde + NAD+ <=> Methylglyoxal + NADH + H+ (R10715, EC 1.1.1.6). Catalysed by glycerol dehydrogenase: Ent638_4031.
  Arachidonate <=> Phosphatidylcholine. Phosphatidylcholine + H2O <=> 1-Acyl-sn-glycero-3-phosphocholine + Arachidonate (R01317, EC 3.1.1.4). Catalysed by phospholipase A1/A2: Ent638_3975.
  Nicotinamide-beta-riboside <=> Nicotinamide. Nicotinamide-beta-riboside + Orthophosphate <=> Nicotinamide + alpha-D-Ribose 1-phosphate (R02294, EC 2.4.2.1). Catalysed by purine-nucleoside phosphorylase: Ent638_2934; purine-nucleoside phosphorylase: Ent638_0544.
  Nicotinamide-beta-riboside <=> Nicotinamide D-ribonucleotide. Nicotinamide D-ribonucleotide + H2O <=> Nicotinamide-beta-riboside + Orthophosphate (R02323, EC 3.1.3.5). Catalysed by 5'-nucleotidase: Ent638_1190; 5'/3'-nucleotidase: Ent638_3215; 5'-nucleotidase / UDP-sugar diphosphatase: Ent638_0959.
  Nicotinamide D-ribonucleotide <=> NAD+. NAD+ + H2O <=> AMP + Nicotinamide D-ribonucleotide (R00103, EC 3.6.1.22, 3.6.1.9). Catalysed by NAD+ diphosphatase: Ent638_0209; nucleoside triphosphate diphosphatase: Ent638_3235.
  Nicotinamide D-ribonucleotide <=> NAD+. ATP + Nicotinamide D-ribonucleotide <=> Diphosphate + NAD+ (R00137, EC 2.7.7.1, 2.7.7.18). Catalysed by nicotinate-nucleotide adenylyltransferase: Ent638_1173; HTH-type transcriptional regulator, transcriptional repressor of NAD biosynthesis genes: Ent638_0549.
  Nicotinamide D-ribonucleotide <=> Nicotinate D-ribonucleotide. Nicotinamide D-ribonucleotide + H2O <=> Nicotinate D-ribonucleotide + Ammonia (R02322, EC 3.5.1.42). Catalysed by nicotinamide-nucleotide amidase: Ent638_3175.
  Nicotinamide-beta-riboside <=> Nicotinamide D-ribonucleotide. ATP + Nicotinamide-beta-riboside <=> ADP + Nicotinamide D-ribonucleotide (R02324, EC 2.7.1.22). Catalysed by HTH-type transcriptional regulator, transcriptional repressor of NAD biosynthesis genes: Ent638_0549.
  L-Rhamnose <=> L-Rhamnulose (R02437, EC 5.3.1.14). Catalysed by L-rhamnose isomerase: Ent638_4068.
  L-Rhamnulose <=> L-Rhamnulose 1-phosphate. ATP + L-Rhamnulose <=> ADP + L-Rhamnulose 1-phosphate (R03014, EC 2.7.1.5). Catalysed by rhamnulokinase: Ent638_4067.
  L-Rhamnulose 1-phosphate <=> Glycerone phosphate. L-Rhamnulose 1-phosphate <=> Glycerone phosphate + (S)-Lactaldehyde (R02263, EC 4.1.2.19). Catalysed by rhamnulose-1-phosphate aldolase: Ent638_4069.
  Deoxycytidine <=> Deoxyuridine. Deoxycytidine + H2O <=> Deoxyuridine + Ammonia (R02485, EC 3.5.4.5). Catalysed by cytidine deaminase: Ent638_2746.
  Deoxyuridine <=> dUMP. ATP + Deoxyuridine <=> ADP + dUMP (R02099, EC 2.7.1.21). Catalysed by thymidine kinase: Ent638_2305.
  Deoxyuridine <=> dUMP. dUMP + H2O <=> Deoxyuridine + Orthophosphate (R02102, EC 3.1.3.5, 3.1.3.89, 3.1.3.-). Catalysed by 5'-nucleotidase: Ent638_1190; 5'/3'-nucleotidase: Ent638_3215; 5'-deoxynucleotidase: Ent638_2835; pyrimidine 5'-nucleotidase: Ent638_0533; 5'-nucleotidase / UDP-sugar diphosphatase: Ent638_0959.
  Deoxyuridine <=> Uracil. Deoxyuridine + Orthophosphate <=> Uracil + 2-Deoxy-D-ribose 1-phosphate (R02484, EC 2.4.2.3, 2.4.2.4, 2.4.2.1). Catalysed by uridine phosphorylase: Ent638_3962; thymidine phosphorylase: Ent638_0542; purine-nucleoside phosphorylase: Ent638_2934; purine-nucleoside phosphorylase: Ent638_0544.
  (R)-Lactaldehyde <=> Methylglyoxal. (R)-Lactaldehyde + NAD+ <=> Methylglyoxal + NADH + H+ (R02527, EC 1.1.1.79). Catalysed by glyoxylate/hydroxypyruvate reductase: Ent638_1549.
  (R)-S-Lactoylglutathione <=> Methylglyoxal. (R)-S-Lactoylglutathione <=> Glutathione + Methylglyoxal (R02530, EC 4.4.1.5). Catalysed by lactoylglutathione lyase: Ent638_0487, Ent638_1795, Ent638_2697.
  Mannitol <=> D-Mannitol 1-phosphate. Protein N(pi)-phospho-L-histidine + Mannitol <=> Protein histidine + D-Mannitol 1-phosphate (R02704, EC 2.7.1.197). Catalysed by mannitol PTS system EIICBA or EIICB component: Ent638_0136.
  beta-D-Fructose 6-phosphate <=> alpha-D-Glucose 6-phosphate. alpha-D-Glucose 6-phosphate <=> beta-D-Fructose 6-phosphate (R02740, EC 5.3.1.9). Catalysed by glucose-6-phosphate isomerase: Ent638_0230.
  2-Deoxy-D-ribose 1-phosphate <=> 2-Deoxy-D-ribose 5-phosphate (R02749, EC 5.4.2.7). Catalysed by phosphopentomutase: Ent638_0543.
  2-Deoxy-D-ribose 5-phosphate <=> D-Glyceraldehyde 3-phosphate. 2-Deoxy-D-ribose 5-phosphate <=> D-Glyceraldehyde 3-phosphate + Acetaldehyde (R01066, EC 4.1.2.4). Catalysed by deoxyribose-phosphate aldolase: Ent638_0541.
  2-Deoxy-D-ribose 5-phosphate <=> Deoxyribose. 2-Deoxy-D-ribose 5-phosphate + ADP <=> Deoxyribose + ATP (R02750, EC 2.7.1.15). Catalysed by ribokinase: Ent638_4112.
  3-Oxoacyl-[acyl-carrier protein] <=> (3R)-3-Hydroxyacyl-[acyl-carrier protein]. (3R)-3-Hydroxyacyl-[acyl-carrier protein] + NADP+ <=> 3-Oxoacyl-[acyl-carrier protein] + NADPH + H+ (R02767, EC 1.1.1.100). Catalysed by 3-oxoacyl-[acyl-carrier protein] reductase: Ent638_1608, Ent638_2515, Ent638_2516, Ent638_3898.
  (3R)-3-Hydroxyacyl-[acyl-carrier protein] <=> trans-2,3-Dehydroacyl-[acyl-carrier protein]. (3R)-3-Hydroxyacyl-[acyl-carrier protein] <=> trans-2,3-Dehydroacyl-[acyl-carrier protein] + H2O (R10208, EC 4.2.1.59). Catalysed by 3-hydroxyacyl-[acyl-carrier protein] dehydratase / trans-2-decenoyl-[acyl-carrier protein] isomerase: Ent638_1466; 3-hydroxyacyl-[acyl-carrier-protein] dehydratase: Ent638_0718.
  UDP-N-acetylmuramoyl-L-alanine <=> UDP-N-acetylmuramoyl-L-alanyl-D-glutamate. ATP + UDP-N-acetylmuramoyl-L-alanine + D-Glutamate <=> ADP + Orthophosphate + UDP-N-acetylmuramoyl-L-alanyl-D-glutamate (R02783, EC 6.3.2.9). Catalysed by UDP-N-acetylmuramoylalanine--D-glutamate ligase: Ent638_0634.
  UDP-N-acetylmuramoyl-L-alanyl-gamma-D-glutamyl-L-lysine <=> UDPMurNAc(oyl-L-Ala-D-gamma-Glu-L-Lys-D-Ala-D-Ala). ATP + UDP-N-acetylmuramoyl-L-alanyl-gamma-D-glutamyl-L-lysine + D-Alanyl-D-alanine <=> ADP + Orthophosphate + UDPMurNAc(oyl-L-Ala-D-gamma-Glu-L-Lys-D-Ala-D-Ala) (R04573, EC 6.3.2.10). Catalysed by UDP-N-acetylmuramoyl-tripeptide--D-alanyl-D-alanine ligase: Ent638_0632.
  UDPMurNAc(oyl-L-Ala-D-gamma-Glu-L-Lys-D-Ala-D-Ala) <=> MurAc(oyl-L-Ala-D-gamma-Glu-L-Lys-D-Ala-D-Ala)-diphospho-undecaprenol. UDPMurNAc(oyl-L-Ala-D-gamma-Glu-L-Lys-D-Ala-D-Ala) + di-trans,poly-cis-Undecaprenyl phosphate <=> UMP + MurAc(oyl-L-Ala-D-gamma-Glu-L-Lys-D-Ala-D-Ala)-diphospho-undecaprenol (R05629, EC 2.7.8.13). Catalysed by phospho-N-acetylmuramoyl-pentapeptide-transferase: Ent638_0633.
  MurAc(oyl-L-Ala-D-gamma-Glu-L-Lys-D-Ala-D-Ala)-diphospho-undecaprenol <=> Undecaprenyl-diphospho-N-acetylmuramoyl-(N-acetylglucosamine)-L-alanyl-gamma-D-glutamyl-L-lysyl-D-alanyl-D-alanine. MurAc(oyl-L-Ala-D-gamma-Glu-L-Lys-D-Ala-D-Ala)-diphospho-undecaprenol + UDP-N-acetyl-alpha-D-glucosamine <=> Undecaprenyl-diphospho-N-acetylmuramoyl-(N-acetylglucosamine)-L-alanyl-gamma-D-glutamyl-L-lysyl-D-alanyl-D-alanine + UDP (R05662, EC 2.4.1.227). Catalysed by UDP-N-acetylglucosamine--N-acetylmuramyl-(pentapeptide) pyrophosphoryl-undecaprenol N-acetylglucosamine transferase: Ent638_0636.
  XTP <=> Xanthosine 5'-phosphate. XTP + H2O <=> Xanthosine 5'-phosphate + Diphosphate (R02720, EC 3.6.1.66). Catalysed by XTP/dITP diphosphohydrolase: Ent638_3360.
  Pantetheine <=> Pantetheine 4'-phosphate. ATP + Pantetheine <=> ADP + Pantetheine 4'-phosphate (R02971, EC 2.7.1.33). Catalysed by type I pantothenate kinase: Ent638_0189.
  3-Mercaptolactate <=> Mercaptopyruvate. 3-Mercaptolactate + NAD+ <=> Mercaptopyruvate + NADH + H+ (R03104, EC 1.1.1.27). Catalysed by L-lactate dehydrogenase: Ent638_2002.
  UDP-N-acetylmuramoyl-L-alanine <=> UDP-N-acetylmuramate. ATP + UDP-N-acetylmuramate + L-Alanine <=> ADP + Orthophosphate + UDP-N-acetylmuramoyl-L-alanine (R03193, EC 6.3.2.8). Catalysed by UDP-N-acetylmuramate--alanine ligase: Ent638_0637.
  O-Acetyl-L-homoserine <=> L-Cystathionine. O-Acetyl-L-homoserine + L-Cysteine <=> L-Cystathionine + Acetate (R03217, EC 2.5.1.48). Catalysed by cystathionine gamma-synthase: Ent638_4035.
  2',3'-Cyclic AMP <=> 3'-AMP. 2',3'-Cyclic AMP + H2O <=> 3'-AMP (R03537, EC 3.1.4.16). Catalysed by 2',3'-cyclic-nucleotide 2'-phosphodiesterase / 3'-nucleotidase: Ent638_0392.
  3'-AMP <=> Adenosine. 3'-AMP + H2O <=> Adenosine + Orthophosphate (R01562, EC 3.1.3.6). Catalysed by 2',3'-cyclic-nucleotide 2'-phosphodiesterase / 3'-nucleotidase: Ent638_0392; 5'/3'-nucleotidase: Ent638_3215.
  2',3'-Cyclic UMP <=> 3'-UMP. 2',3'-Cyclic UMP + H2O <=> 3'-UMP (R03538, EC 3.1.4.16). Catalysed by 2',3'-cyclic-nucleotide 2'-phosphodiesterase / 3'-nucleotidase: Ent638_0392.
  3'-UMP <=> Uridine. 3'-UMP + H2O <=> Uridine + Orthophosphate (R01877, EC 3.1.3.6). Catalysed by 2',3'-cyclic-nucleotide 2'-phosphodiesterase / 3'-nucleotidase: Ent638_0392; 5'/3'-nucleotidase: Ent638_3215.
  Carbamate <=> Carbamoyl phosphate. ATP + Carbamate <=> ADP + Carbamoyl phosphate (R01395, EC 2.7.2.2, 6.3.5.5). Catalysed by carbamate kinase: Ent638_0451, Ent638_3141; carbamoyl-phosphate synthase large subunit: Ent638_0592; carbamoyl-phosphate synthase small subunit: Ent638_0591.
  L-Selenocysteine <=> L-Alanine + Hydrogen selenide. L-Selenocysteine + Reduced acceptor <=> Hydrogen selenide + L-Alanine + Acceptor (R03599, EC 4.4.1.16). Catalysed by cysteine desulfurase / selenocysteine lyase: Ent638_1764.
  Hydrogen selenide <=> Selenophosphoric acid. ATP + Hydrogen selenide + H2O <=> AMP + Selenophosphoric acid + Orthophosphate (R03595, EC 2.7.9.3). Catalysed by selenide, water dikinase: Ent638_1683.
  Selenophosphoric acid <=> L-Selenocysteinyl-tRNA(Sec). L-Seryl-tRNA(Sec) + Selenophosphoric acid <=> L-Selenocysteinyl-tRNA(Sec) + Orthophosphate (R08219, EC 2.9.1.1). Catalysed by L-seryl-tRNA(Ser) seleniumtransferase: Ent638_0140, Ent638_0430.
  Linoleate <=> Phosphatidylcholine. Phosphatidylcholine + H2O <=> 1-Acyl-sn-glycero-3-phosphocholine + Linoleate (R07064, EC 3.1.1.4). Catalysed by phospholipase A1/A2: Ent638_3975.
  Glutaminyl-tRNA <=> L-Glutamine. ATP + L-Glutamine + tRNA(Gln) <=> AMP + Diphosphate + Glutaminyl-tRNA (R03652, EC 6.1.1.18). Catalysed by glutaminyl-tRNA synthetase: Ent638_1195.
  Phylloquinone <=> Phylloquinol. Phylloquinone + NADH + H+ <=> Phylloquinol + NAD+ (R03816, EC 1.6.5.2). Catalysed by NAD(P)H dehydrogenase (quinone): Ent638_1516; NAD(P)H dehydrogenase (quinone): Ent638_0383.
  2',3'-Cyclic CMP <=> 3'-CMP. 2',3'-Cyclic CMP + H2O <=> 3'-CMP (R03929, EC 3.1.4.16). Catalysed by 2',3'-cyclic-nucleotide 2'-phosphodiesterase / 3'-nucleotidase: Ent638_0392.
  3'-CMP <=> Cytidine. 3'-CMP + H2O <=> Cytidine + Orthophosphate (R02370, EC 3.1.3.6). Catalysed by 2',3'-cyclic-nucleotide 2'-phosphodiesterase / 3'-nucleotidase: Ent638_0392; 5'/3'-nucleotidase: Ent638_3215.
  3-Hydroxyisovaleryl-CoA <=> 3-Methylcrotonyl-CoA. 3-Hydroxyisovaleryl-CoA <=> 3-Methylcrotonyl-CoA + H2O (R04137, EC 4.2.1.17). Catalysed by 3-hydroxyacyl-CoA dehydrogenase / enoyl-CoA hydratase / 3-hydroxybutyryl-CoA epimerase: Ent638_2881; 3-hydroxyacyl-CoA dehydrogenase / enoyl-CoA hydratase / 3-hydroxybutyryl-CoA epimerase / enoyl-CoA isomerase: Ent638_3949.
  Globoside <=> alpha-D-Galactosyl-(1->4)-beta-D-galactosyl-(1->4)-beta-D-glucosyl-(1<->1)-ceramide. alpha-D-Galactosyl-(1->4)-beta-D-galactosyl-(1->4)-beta-D-glucosyl-(1<->1)-ceramide + N-Acetyl-D-galactosamine <=> Globoside + H2O (R04184, EC 3.2.1.52). Catalysed by hexosaminidase: Ent638_0442.
  alpha-D-Galactosyl-(1->4)-beta-D-galactosyl-(1->4)-beta-D-glucosyl-(1<->1)-ceramide <=> Lactosylceramide. alpha-D-Galactosyl-(1->4)-beta-D-galactosyl-(1->4)-beta-D-glucosyl-(1<->1)-ceramide + H2O <=> D-Galactose + Lactosylceramide (R03618, EC 3.2.1.22). Catalysed by alpha-galactosidase: Ent638_4077.
  (2S,3S)-3-Hydroxy-2-methylbutanoyl-CoA <=> 2-Methylacetoacetyl-CoA. (2S,3S)-3-Hydroxy-2-methylbutanoyl-CoA + NAD+ <=> 2-Methylacetoacetyl-CoA + NADH + H+ (R04203, EC 1.1.1.35). Catalysed by 3-hydroxyacyl-CoA dehydrogenase / enoyl-CoA hydratase / 3-hydroxybutyryl-CoA epimerase: Ent638_2881; 3-hydroxyacyl-CoA dehydrogenase / enoyl-CoA hydratase / 3-hydroxybutyryl-CoA epimerase / enoyl-CoA isomerase: Ent638_3949.
  (2S,3S)-3-Hydroxy-2-methylbutanoyl-CoA <=> 2-Methylbut-2-enoyl-CoA. (2S,3S)-3-Hydroxy-2-methylbutanoyl-CoA <=> 2-Methylbut-2-enoyl-CoA + H2O (R04204, EC 4.2.1.17). Catalysed by 3-hydroxyacyl-CoA dehydrogenase / enoyl-CoA hydratase / 3-hydroxybutyryl-CoA epimerase: Ent638_2881; 3-hydroxyacyl-CoA dehydrogenase / enoyl-CoA hydratase / 3-hydroxybutyryl-CoA epimerase / enoyl-CoA isomerase: Ent638_3949.
  N-Acetyl-D-galactosaminyl-(N-acetylneuraminyl)-D-galactosyl-D-glucosylceramide <=> GM3. N-Acetyl-D-galactosaminyl-(N-acetylneuraminyl)-D-galactosyl-D-glucosylceramide + H2O <=> GM3 + N-Acetyl-D-galactosamine (R04586, EC 3.2.1.52). Catalysed by hexosaminidase: Ent638_0442.
  Se-Methyl-L-selenocysteine <=> Methaneselenol. Se-Methyl-L-selenocysteine + H2O <=> Pyruvate + Ammonia + Methaneselenol (R09366, EC 4.4.1.1). Catalysed by cystathionine gamma-lyase: Ent638_1769.
  L-Selenocysteine <=> L-Selenocystathionine. O-Phosphorylhomoserine + L-Selenocysteine <=> L-Selenocystathionine + Orthophosphate (R04944, EC 2.5.1.48). Catalysed by cystathionine gamma-synthase: Ent638_4035.
  L-Selenocystathionine <=> Selenohomocysteine. L-Selenocystathionine + H2O <=> Selenohomocysteine + Ammonia + Pyruvate (R04941, EC 4.4.1.13). Catalysed by cysteine-S-conjugate beta-lyase: Ent638_3418; cysteine-S-conjugate beta-lyase: Ent638_1826.
  Selenohomocysteine <=> L-Selenomethionine. Selenohomocysteine + 5-Methyltetrahydropteroyltri-L-glutamate <=> L-Selenomethionine + Tetrahydropteroyltri-L-glutamate (R09365, EC 2.1.1.13, 2.1.1.14). Catalysed by 5-methyltetrahydrofolate--homocysteine methyltransferase: Ent638_0222; 5-methyltetrahydropteroyltriglutamate--homocysteine methyltransferase: Ent638_2113, Ent638_3967.
  L-Selenomethionine <=> Methaneselenol. L-Selenomethionine + H2O <=> Methaneselenol + Ammonia + 2-Oxobutanoate (R04770, EC 4.4.1.1). Catalysed by cystathionine gamma-lyase: Ent638_1769.
  L-Selenomethionine <=> Selenomethionyl-tRNA(Met). ATP + L-Selenomethionine + tRNA(Met) <=> AMP + Diphosphate + Selenomethionyl-tRNA(Met) (R04773, EC 6.1.1.10). Catalysed by methionyl-tRNA synthetase: Ent638_2721.
  L-Selenocysteine <=> L-Selenocystathionine. O-Succinyl-L-homoserine + L-Selenocysteine <=> L-Selenocystathionine + Succinate (R04946, EC 2.5.1.48). Catalysed by cystathionine gamma-synthase: Ent638_4035.
  GA2 <=> Lactosylceramide. GA2 + H2O <=> Lactosylceramide + N-Acetyl-D-galactosamine (R03492, EC 3.2.1.52). Catalysed by hexosaminidase: Ent638_0442.
  2',3'-Cyclic GMP <=> Guanosine 3'-phosphate. 2',3'-Cyclic GMP + H2O <=> Guanosine 3'-phosphate (R05135, EC 3.1.4.16). Catalysed by 2',3'-cyclic-nucleotide 2'-phosphodiesterase / 3'-nucleotidase: Ent638_0392.
  Guanosine 3'-phosphate <=> Guanosine. Guanosine 3'-phosphate + H2O <=> Guanosine + Orthophosphate (R02148, EC 3.1.3.6). Catalysed by 2',3'-cyclic-nucleotide 2'-phosphodiesterase / 3'-nucleotidase: Ent638_0392; 5'/3'-nucleotidase: Ent638_3215.
  trans-3-Chloroallyl aldehyde <=> trans-3-Chloro-2-propene-1-ol. trans-3-Chloro-2-propene-1-ol + NAD+ <=> trans-3-Chloroallyl aldehyde + NADH + H+ (R05233, EC 1.1.1.1). Catalysed by alcohol dehydrogenase: Ent638_4074; S-(hydroxymethyl)glutathione dehydrogenase / alcohol dehydrogenase: Ent638_1960; acetaldehyde dehydrogenase / alcohol dehydrogenase: Ent638_2304; alcohol dehydrogenase: Ent638_4074, Ent638_0142.
  cis-3-Chloroallyl aldehyde <=> cis-3-Chloro-2-propene-1-ol. cis-3-Chloro-2-propene-1-ol + NAD+ <=> cis-3-Chloroallyl aldehyde + NADH + H+ (R05234, EC 1.1.1.1). Catalysed by alcohol dehydrogenase: Ent638_4074; S-(hydroxymethyl)glutathione dehydrogenase / alcohol dehydrogenase: Ent638_1960; acetaldehyde dehydrogenase / alcohol dehydrogenase: Ent638_2304; alcohol dehydrogenase: Ent638_4074, Ent638_0142.
  cis-2-Chloro-4-carboxymethylenebut-2-en-1,4-olide <=> 2-Chloromaleylacetate. cis-2-Chloro-4-carboxymethylenebut-2-en-1,4-olide + H2O <=> 2-Chloromaleylacetate (R05511, EC 3.1.1.45). Catalysed by carboxymethylenebutenolidase: Ent638_3409, Ent638_3963.
  D-Galactarate <=> 5-Dehydro-4-deoxy-D-glucarate. D-Galactarate <=> 5-Dehydro-4-deoxy-D-glucarate + H2O (R05608, EC 4.2.1.42). Catalysed by galactarate dehydratase: Ent638_3570.
  Reduced riboflavin <=> Riboflavin. Reduced riboflavin + NADP+ <=> Riboflavin + NADPH + H+ (R05707, EC 1.5.1.41). Catalysed by NAD(P)H-flavin reductase: Ent638_3951.
  L-Allothreonine <=> Glycine. L-Allothreonine <=> Glycine + Acetaldehyde (R06171, EC 4.1.2.48). Catalysed by threonine aldolase: Ent638_1386.
  1-(1-Alkenyl)-sn-glycero-3-phosphoethanolamine <=> O-1-Alk-1-enyl-2-acyl-sn-glycero-3-phosphoethanolamine. O-1-Alk-1-enyl-2-acyl-sn-glycero-3-phosphoethanolamine + H2O <=> 1-(1-Alkenyl)-sn-glycero-3-phosphoethanolamine + Carboxylate (R07379, EC 3.1.1.4). Catalysed by phospholipase A1/A2: Ent638_3975.
  (R)-Lipoate <=> Lipoyl-AMP. ATP + (R)-Lipoate <=> Diphosphate + Lipoyl-AMP (R07770, EC 6.3.1.20). Catalysed by lipoate---protein ligase: Ent638_0545.
  4-Fluoromuconolactone <=> 2-Maleylacetate. 4-Fluoromuconolactone + H2O <=> 2-Maleylacetate + Hydrofluoric acid (R08121, EC 3.1.1.45). Catalysed by carboxymethylenebutenolidase: Ent638_3409, Ent638_3963.
  N-Acetyl-D-galactosamine <=> N-Acetyl-D-galactosamine 6-phosphate. N-Acetyl-D-galactosamine + Protein N(pi)-phospho-L-histidine <=> N-Acetyl-D-galactosamine 6-phosphate + Protein histidine (R08366, EC 2.7.1.-). Catalysed by N-acetylgalactosamine PTS system EIIA component: Ent638_3576; N-acetylgalactosamine PTS system EIIB component: Ent638_3573; N-acetylgalactosamine PTS system EIIC component: Ent638_3574; N-acetylgalactosamine PTS system EIID component: Ent638_3575.
  D-Galactosamine <=> D-Galactosamine 6-phosphate. D-Galactosamine + Protein N(pi)-phospho-L-histidine <=> D-Galactosamine 6-phosphate + Protein histidine (R08367, EC 2.7.1.-). Catalysed by N-acetylgalactosamine PTS system EIIA component: Ent638_3576; galactosamine PTS system EIIB component: Ent638_3579; galactosamine PTS system EIIC component: Ent638_3580; galactosamine PTS system EIID component: Ent638_3581.
  Reduced riboflavin <=> Riboflavin. Reduced riboflavin + NAD+ <=> Riboflavin + NADH + H+ (R09750, EC 1.5.1.41). Catalysed by NAD(P)H-flavin reductase: Ent638_3951.
  Linamarin <=> Acetone cyanohydrin. Linamarin + H2O <=> Acetone cyanohydrin + beta-D-Glucose (R10040, EC 3.2.1.21). Catalysed by beta-glucosidase: Ent638_2731; beta-glucosidase: Ent638_3281.
  Biotin sulfoxide <=> Biotin. Biotin sulfoxide + NADPH + H+ <=> Biotin + NADP+ + H2O (R10127, EC 1.-.-.-). Catalysed by biotin/methionine sulfoxide reductase: Ent638_0173.
  Propane-1,2-diol <=> Hydroxyacetone. Propane-1,2-diol + NAD+ <=> Hydroxyacetone + NADH + H+ (R10717, EC 1.1.1.6). Catalysed by glycerol dehydrogenase: Ent638_4031.
  L-Allothreonine <=> L-2-Amino-3-oxobutanoic acid. L-Allothreonine + NADP+ <=> L-2-Amino-3-oxobutanoic acid + NADPH + H+ (R10851, EC 1.1.1.381). Catalysed by 3-hydroxy acid dehydrogenase / malonic semialdehyde reductase: Ent638_1939.
  (S)-2-Aminobutanoate <=> 2-Oxobutanoate. (S)-2-Aminobutanoate + 2-Oxoglutarate <=> 2-Oxobutanoate + L-Glutamate (R10991, EC 2.6.1.42). Catalysed by branched-chain amino acid aminotransferase: Ent638_4013.
  (S)-2-Aminobutanoate <=> gamma-L-Glutamyl-L-2-aminobutyrate. ATP + L-Glutamate + (S)-2-Aminobutanoate <=> ADP + Orthophosphate + gamma-L-Glutamyl-L-2-aminobutyrate (R10993, EC 6.3.2.2). Catalysed by glutamate---cysteine ligase: Ent638_3168.
  gamma-L-Glutamyl-L-2-aminobutyrate <=> Ophthalmate. ATP + gamma-L-Glutamyl-L-2-aminobutyrate + Glycine <=> ADP + Orthophosphate + Ophthalmate (R10994, EC 6.3.2.3). Catalysed by glutathione synthase: Ent638_3351.
  (R)-Lipoate <=> Enzyme N6-(lipoyl)lysine. ATP + (R)-Lipoate + [Lipoyl-carrier protein]-L-lysine <=> Protein N6-(lipoyl)lysine + AMP + Diphosphate (R11143, EC 6.3.1.20). Catalysed by lipoate---protein ligase: Ent638_0545.
  H. pylori KDO2-lipid IVA <=> Stearoyl-KDO2-lipid IVA. Octadecanoyl-[acyl-carrier protein] + H. pylori KDO2-lipid IVA <=> Stearoyl-KDO2-lipid IVA + Acyl-carrier protein (R12193, EC 2.3.1.-). Catalysed by Kdo2-lipid IVA lauroyltransferase/acyltransferase: Ent638_1568.
  Acyl-[acyl-carrier protein] <=> Acyl phosphate. Acyl-[acyl-carrier protein] + Orthophosphate <=> Acyl phosphate + Acyl-carrier protein (R12240, EC 2.3.1.274). Catalysed by phosphate acyltransferase: Ent638_1605.
  (R)-Lipoate <=> Lipoylprotein. ATP + (R)-Lipoate + Glycine cleavage system H <=> Lipoylprotein + AMP + Diphosphate (R12433, EC 6.3.1.20). Catalysed by lipoate---protein ligase: Ent638_0545.
  Dihydrolipoate <=> Dihydrolipoyl-AMP. ATP + Dihydrolipoate <=> Dihydrolipoyl-AMP + Diphosphate (R12434). Catalysed by lipoate---protein ligase: Ent638_0545.
  Daidzin <=> Daidzein. Daidzin + H2O <=> Daidzein + beta-D-Glucose (R13051, EC 3.2.1.21). Catalysed by beta-glucosidase: Ent638_2731; beta-glucosidase: Ent638_3281.
  Acyl-[acyl-carrier protein] + Malonyl-[acyl-carrier protein] <=> 3-Oxoacyl-[acyl-carrier protein] + CO2 + Acyl-carrier protein (R02768, EC 2.3.1.179, 2.3.1.41). Catalysed by 3-oxoacyl-[acyl-carrier-protein] synthase I: Ent638_2871, Ent638_3896; 3-oxoacyl-[acyl-carrier-protein] synthase II: Ent638_1610, Ent638_3899.

Other genes on the map
  Ent638_1232: cyd operon protein YbgT [K00424; EC 7.1.1.7]
  Ent638_4126: ATP synthase F0 subcomplex A subunit [K02108]
  Ent638_4128: ATP synthase F0 subcomplex B subunit [K02109]
  Ent638_4127: ATP synthase F0, C subunit [K02110]
  Ent638_4130: ATP synthase F1, alpha subunit [K02111; EC 7.1.2.2, 7.2.2.1]
  Ent638_4132: ATP synthase F1 subcomplex beta subunit [K02112; EC 7.1.2.2, 7.2.2.1]
  Ent638_4129: ATP synthase F1, delta subunit [K02113]
  Ent638_4133: ATP synthase F1 subcomplex epsilon subunit [K02114]
  Ent638_4131: ATP synthase F1 subcomplex gamma subunit [K02115]
  Ent638_0897: cytochrome bo3 quinol oxidase subunit 3 [K02299]
  Ent638_0896: cytochrome bo3 quinol oxidase subunit 4 [K02300]
  Ent638_1193: glucosamine-6-phosphate deaminase [K02564; EC 3.5.99.6]
  Ent638_0115: lipopolysaccharide heptosyltransferase I [K02841; EC 2.4.99.23]
  Ent638_0116: lipopolysaccharide heptosyltransferase II [K02843; EC 2.4.99.24]
  Ent638_0113: glycosyl transferase, group 1 [K02844; EC 2.4.1.-]
  Ent638_0114: lipopolysaccharide heptosyltransferase III, putative [K02849; EC 2.4.99.25]
  Ent638_0630: peptidoglycan synthetase FtsI [K03587; EC 3.4.16.4]
  Ent638_2392: peptidoglycan synthetase FtsI [K03587; EC 3.4.16.4]
  Ent638_3643: monofunctional biosynthetic peptidoglycan transglycosylase [K03814; EC 2.4.99.28]
  Ent638_1624: FAD-dependent pyridine nucleotide-disulfide oxidoreductase [K03885; EC 1.6.5.9]
  Ent638_0689: penicillin-binding protein 1B [K05365; EC 2.4.99.28, 3.4.16.4]
  Ent638_3809: penicillin-binding protein, 1A family [K05366; EC 2.4.99.28, 3.4.16.4]
  Ent638_3013: penicillin-binding protein 1C [K05367; EC 2.4.99.28]
  Ent638_1170: cell elongation-specific peptidoglycan D,D-transpeptidase [K05515; EC 3.4.16.4]
  Ent638_1167: penicillin-binding protein 6, Serine peptidase, MEROPS family S11 [K07258; EC 3.4.16.4]
  Ent638_1330: penicillin-binding protein 6, Serine peptidase, MEROPS family S11 [K07258; EC 3.4.16.4]
  Ent638_2578: penicillin-binding protein 6, Serine peptidase, MEROPS family S11 [K07258; EC 3.4.16.4]
  Ent638_3616: D-Ala-D-Ala peptidase C, Serine peptidase, MEROPS family S13 [K07259; EC 3.4.16.4, 3.4.21.-]
  Ent638_3594: Sterol-binding domain protein [K24843]

Modules complete in this genome
  Valine/isoleucine biosynthesis, pyruvate => valine / 2-oxobutanoate => isoleucine (M00019)
  Serine biosynthesis, glycerate-3P => serine (M00020)
  Cysteine biosynthesis, serine => cysteine (M00021)
  Shikimate pathway, phosphoenolpyruvate + erythrose-4P => chorismate (M00022)
  Tryptophan biosynthesis, chorismate => tryptophan (M00023)
  Phenylalanine biosynthesis, chorismate => phenylpyruvate => phenylalanine (M00024)
  Tyrosine biosynthesis, chorismate => HPP => tyrosine (M00025)
  Riboflavin biosynthesis, plants and bacteria, GTP => riboflavin/FMN/FAD (M00125)
  Tetrahydrofolate biosynthesis, GTP => THF (M00126)
  Fumarate reductase, prokaryotes (M00150)
  C10-C20 isoprenoid biosynthesis, bacteria (M00364)
  Histidine biosynthesis, PRPP => histidine (M00026)
  Ornithine biosynthesis, glutamate => ornithine (M00028)
  Thiamine biosynthesis, prokaryotes, AIR (+ DXP/tyrosine) => TMP/TPP (M00127)
  De novo purine biosynthesis, PRPP + glutamine => IMP (M00048)
  Adenine ribonucleotide biosynthesis, IMP => ADP,ATP (M00049)
  Guanine ribonucleotide biosynthesis, IMP => GDP,GTP (M00050)
  De novo pyrimidine biosynthesis, glutamine (+ PRPP) => UMP (M00051)
  Pyrimidine ribonucleotide biosynthesis, UMP => UDP/UTP,CDP/CTP (M00052)
  Deoxyribonucleotide biosynthesis, ADP/GDP/CDP/UDP => dATP/dGTP/dCTP/dUTP (M00053)
  Methionine salvage pathway (M00034)
  beta-Oxidation, acyl-CoA synthesis (M00086)
  Polyamine biosynthesis, arginine => agmatine => putrescine => spermidine (M00133)
  KDO2-lipid A biosynthesis, Raetz pathway, LpxL-LpxM type (M00060)
  Glucuronate degradation, glucuronate => pyruvate + glyceraldehyde-3P (M00061)
  CMP-KDO biosynthesis, ribulose-5P => CMP-KDO (M00063)
  ADP-LDmanHep biosynthesis, sedoheptulose-7P => ADP-LDmanHep (M00064)
  Cytochrome bd ubiquinol oxidase (M00153)
  Cysteine biosynthesis, homocysteine + serine => cysteine (M00338)
  Histidine degradation, histidine => N-formiminoglutamate => glutamate (M00045)
  NADH:quinone oxidoreductase, prokaryotes (M00144)
  Succinate dehydrogenase, prokaryotes (M00149)
  Citrate cycle, first carbon oxidation, oxaloacetate => 2-oxoglutarate (M00010)
  Citrate cycle, second carbon oxidation, 2-oxoglutarate => oxaloacetate (M00011)
  Glyoxylate cycle (M00012)
  Glycolysis, core module involving three-carbon compounds (M00002)
  Gluconeogenesis, oxaloacetate => fructose-6P (M00003)
  Pentose phosphate pathway (Pentose phosphate cycle) (M00004)
  PRPP biosynthesis, ribose-5P => PRPP (M00005)
  Pentose phosphate pathway, oxidative phase, glucose-6P => ribulose-5P (M00006)
  Glycolysis (Embden-Meyerhof pathway), glucose => pyruvate (M00001)
  NAD biosynthesis, aspartate => quinolinate => NAD (M00115)
  Menaquinone biosynthesis, chorismate (+ polyprenyl-PP) => menaquinol (M00116)
  Ubiquinone biosynthesis, prokaryotes, chorismate (+ polyprenyl-PP) => ubiquinol (M00117)
  Glutathione biosynthesis, glutamate => glutathione (M00118)
  Pantothenate biosynthesis, valine/L-aspartate => pantothenate (M00119)
  Pentose phosphate pathway, non-oxidative phase, fructose-6P => ribose-5P (M00007)
  Entner-Doudoroff pathway, glucose-6P => glyceraldehyde-3P + pyruvate (M00008)
  Citrate cycle (TCA cycle, Krebs cycle) (M00009)
  Proline biosynthesis, glutamate => proline (M00015)
  Lysine biosynthesis, succinyl-DAP pathway, aspartate => lysine (M00016)
  Methionine biosynthesis, aspartate => homoserine => methionine (M00017)
  Threonine biosynthesis, aspartate => homoserine => threonine (M00018)
  Coenzyme A biosynthesis, pantothenate => CoA (M00120)
  Heme biosynthesis, plants and bacteria, glutamate => heme (M00121)
  Biotin biosynthesis, pimeloyl-ACP/CoA => biotin (M00123)
  Pyridoxal phosphate biosynthesis, erythrose-4P => pyridoxal-P (M00124)
  C5 isoprenoid biosynthesis, non-mevalonate pathway (M00096)
  Assimilatory sulfate reduction, sulfate => H2S (M00176)
  UDP-Glc biosynthesis, Glc => UDP-Glc (M00549)
  Galactonate degradation, De Ley-Doudoroff pathway, galactonate => glycerate-3P (M00552)
  Glycine cleavage system (M00621)
  Galactose degradation, Leloir pathway, galactose => alpha-D-glucose-1P (M00632)
  Und-P-alpha-L-Ara4N biosynthesis, UDP-Glc => UDP-L-Ara4FN => Und-P-alpha-L-Ara4N (M00761)
  Cytochrome o ubiquinol oxidase (M00417)
  Assimilatory nitrate reduction, nitrate => ammonia (M00531)
  UDP-Gal biosynthesis, Gal => UDP-Gal (M00554)
  Dissimilatory nitrate reduction, nitrate => ammonia (M00530)
  Isoleucine biosynthesis, threonine => 2-oxobutanoate => isoleucine (M00570)
  Pimeloyl-ACP biosynthesis, BioC-BioH pathway, malonyl-ACP => pimeloyl-ACP (M00572)
  Galacturonate degradation, bacteria, galacturonate => pyruvate + glyceraldehyde-3P (M00631)
  F-type ATPase, prokaryotes and chloroplasts (M00157)
  Phosphate acetyltransferase-acetate kinase pathway, acetyl-CoA => acetate (M00579)
  Leucine biosynthesis, 2-oxoisovalerate => 2-oxoisocaproate (M00432)
  Fatty acid biosynthesis, initiation (M00082)
  Fatty acid biosynthesis, elongation (M00083)
  CAM (Crassulacean acid metabolism), dark (M00168)
  Pyruvate oxidation, pyruvate => acetyl-CoA (M00307)
  beta-Oxidation (M00087)
  Phosphatidylethanolamine (PE) biosynthesis, PA => PS => PE (M00093)
  Arginine biosynthesis, ornithine => arginine (M00844)
  Siroheme biosynthesis, glutamyl-tRNA => siroheme (M00846)
  Glycogen degradation, glycogen => glucose-6P (M00855)
  Glycogen biosynthesis, glucose-1P => glycogen/starch (M00854)
  Arginine succinyltransferase pathway, arginine => glutamate (M00879)
  Lipoic acid biosynthesis, plants and bacteria, octanoyl-ACP => dihydrolipoyl-E2/H (M00881)
  Molybdenum cofactor biosynthesis, GTP => molybdenum cofactor (M00880)
  Pyrimidine deoxyribonucleotide biosynthesis, UDP => dTTP (M00938)
  Pyrimidine degradation, uracil => 3-hydroxypropanoate (M00939)
  Proline degradation, proline => glutamate (M00970)
  UDP-GlcNAc biosynthesis, prokaryotes, Fru-6P => UDP-GlcNAc (M00909)
  Thiamine salvage pathway, HMP/HET => TMP (M00899)
  Ubiquinone biosynthesis, O2-independent, prokaryotes, chorismate (+ polyprenyl-PP) => ubiquinol (M00989)
  UDP-MurNAc biosynthesis, Fru-6P => UDP-MurNAc (M00995)
  GDP-L-Fuc biosynthesis, GDP-Man => GDP-L-Fuc (M01016)
  PreQ1 biosynthesis, GTP => 7-Aminomethyl-7-deazaguanine (M00988)
  UDP-GlcA/GalA biosynthesis, UDP-Glc => UDP-GlcA => UDP-GalA (M00999)
  UDP-ManNAcA biosynthesis, UDP-GlcNAc => UDP-ManNAcA (M01014)
  dTDP-D-Fuc4NAc biosynthesis, Glc-1P => dTDP-D-Fuc4NAc (M01025)
  GDP-Man biosynthesis, Fru-6P => GDP-Man (M01000)

Related pathways
  Glycolysis / Gluconeogenesis; Citrate cycle (TCA cycle); Pentose phosphate pathway; Pentose and glucuronate interconversions; Fructose and mannose metabolism; Galactose metabolism; Ascorbate and aldarate metabolism; Fatty acid biosynthesis; Fatty acid degradation; Mycolic acid biosynthesis; Ubiquinone and other terpenoid-quinone biosynthesis; Oxidative phosphorylation; Arginine biosynthesis; Purine metabolism; Pyrimidine metabolism; Alanine, aspartate and glutamate metabolism; Glycine, serine and threonine metabolism; Monobactam biosynthesis; Cysteine and methionine metabolism; Valine, leucine and isoleucine degradation; Valine, leucine and isoleucine biosynthesis; Lysine biosynthesis; Lysine degradation; Arginine and proline metabolism; Carbapenem biosynthesis; Histidine metabolism; Tyrosine metabolism; Phenylalanine metabolism; Chlorocyclohexane and chlorobenzene degradation; Benzoate degradation; Fluorobenzoate degradation; Tryptophan metabolism; Phenylalanine, tyrosine and tryptophan biosynthesis; Novobiocin biosynthesis; beta-Alanine metabolism; Taurine and hypotaurine metabolism; Phosphonate and phosphinate metabolism; Selenocompound metabolism; Cyanoamino acid metabolism; D-Amino acid metabolism; Glutathione metabolism; Starch and sucrose metabolism; Other glycan degradation; Amino sugar and nucleotide sugar metabolism; Streptomycin biosynthesis; Polyketide sugar unit biosynthesis; Acarbose and validamycin biosynthesis; Lipopolysaccharide biosynthesis; Biosynthesis of various nucleotide sugars; O-Antigen repeat unit biosynthesis; Exopolysaccharide biosynthesis; Peptidoglycan biosynthesis; Teichoic acid biosynthesis; Glycerolipid metabolism; Inositol phosphate metabolism; Glycerophospholipid metabolism; Ether lipid metabolism; alpha-Linolenic acid metabolism; Sphingolipid metabolism; Pyruvate metabolism; Toluene degradation; Chloroalkane and chloroalkene degradation; Naphthalene degradation; Aminobenzoate degradation; Glyoxylate and dicarboxylate metabolism; Nitrotoluene degradation; Propanoate metabolism; Butanoate metabolism; C5-Branched dibasic acid metabolism; One carbon pool by folate; Methane metabolism; Carbon fixation by Calvin cycle; Other carbon fixation pathways; Thiamine metabolism; Riboflavin metabolism; Vitamin B6 metabolism; Nicotinate and nicotinamide metabolism; Pantothenate and CoA biosynthesis; Biotin metabolism; Lipoic acid metabolism; Folate biosynthesis; Porphyrin metabolism; Terpenoid backbone biosynthesis; Pinene, camphor and geraniol degradation; Nitrogen metabolism; Sulfur metabolism; Caprolactam degradation; Degradation of flavonoids; Biosynthesis of various siderophores; Steroid degradation; Biosynthesis of various plant secondary metabolites; Biosynthesis of unsaturated fatty acids; Biosynthesis of siderophore group nonribosomal peptides
